Path2Models BMID000000141871: Biosynthesis of type II polyketide products
Organism: Xenorhabdus bovienii (strain SS-2004)
1 reaction and 1 gene.
The model assigns no subsystems; reactions are grouped by the KEGG pathway of their KEGG reaction, so a group may be only a fragment of its pathway. Arrows are two-way because the pipeline did not curate directions.

reaction | equation | compartment | EC | gene rule | PMID
MNXR55427_i: FMNH2:NAD+ oxidoreductase | 2 H(+) + NADH(2-) + flavin mononucleotide <-> FMNH2 + NAD(+) | intracellular | 1.5.1.-, 1.5.1.29, 1.5.1.39, 1.5.1.41, 1.5.1.42 | XBJ1_0515 | -